Fatty acid degradation - Chryseobacterium sp. 3008163
KEGG pathway chrs00071
Organism: Chryseobacterium sp. 3008163 (Prokaryotes > Bacteria > Bacteroidota > Chryseobacterium)
Genes are placed on KEGG's reference pathway by orthology. The organism may not use every step.
Only part of this genome's gene assignments is listed here.
Class: Metabolism > Lipid metabolism

Reactions
* (S)-3-Hydroxyhexadecanoyl-CoA <=> 3-Oxopalmitoyl-CoA. (S)-3-Hydroxyhexadecanoyl-CoA + NAD+ <=> 3-Oxopalmitoyl-CoA + NADH + H+ (R04737, EC 1.1.1.35). Catalysed by 3-hydroxyacyl-CoA dehydrogenase: EAG08_01955; 3-hydroxyacyl-CoA dehydrogenase: EAG08_21385.
* 3-Oxopalmitoyl-CoA <=> Tetradecanoyl-CoA + Acetyl-CoA. Tetradecanoyl-CoA + Acetyl-CoA <=> CoA + 3-Oxopalmitoyl-CoA (R03991, EC 2.3.1.16). Catalysed by acetyl-CoA acyltransferase: EAG08_00010, EAG08_21390.
* (S)-3-Hydroxytetradecanoyl-CoA <=> 3-Oxotetradecanoyl-CoA. (S)-3-Hydroxytetradecanoyl-CoA + NAD+ <=> 3-Oxotetradecanoyl-CoA + NADH (R04739, EC 1.1.1.35). Catalysed by 3-hydroxyacyl-CoA dehydrogenase: EAG08_01955; 3-hydroxyacyl-CoA dehydrogenase: EAG08_21385.
* 3-Oxotetradecanoyl-CoA <=> Lauroyl-CoA + Acetyl-CoA. Lauroyl-CoA + Acetyl-CoA <=> CoA + 3-Oxotetradecanoyl-CoA (R03858, EC 2.3.1.16). Catalysed by acetyl-CoA acyltransferase: EAG08_00010, EAG08_21390.
* (S)-3-Hydroxydodecanoyl-CoA <=> 3-Oxododecanoyl-CoA. (S)-3-Hydroxydodecanoyl-CoA + NAD+ <=> 3-Oxododecanoyl-CoA + NADH + H+ (R04741, EC 1.1.1.35). Catalysed by 3-hydroxyacyl-CoA dehydrogenase: EAG08_01955; 3-hydroxyacyl-CoA dehydrogenase: EAG08_21385.
* 3-Oxododecanoyl-CoA <=> Decanoyl-CoA + Acetyl-CoA. Decanoyl-CoA + Acetyl-CoA <=> CoA + 3-Oxododecanoyl-CoA (R04742, EC 2.3.1.16). Catalysed by acetyl-CoA acyltransferase: EAG08_00010, EAG08_21390.
* (S)-Hydroxydecanoyl-CoA <=> 3-Oxodecanoyl-CoA. (S)-Hydroxydecanoyl-CoA + NAD+ <=> 3-Oxodecanoyl-CoA + NADH + H+ (R04743, EC 1.1.1.35). Catalysed by 3-hydroxyacyl-CoA dehydrogenase: EAG08_01955; 3-hydroxyacyl-CoA dehydrogenase: EAG08_21385.
* 3-Oxodecanoyl-CoA <=> Octanoyl-CoA + Acetyl-CoA. Octanoyl-CoA + Acetyl-CoA <=> CoA + 3-Oxodecanoyl-CoA (R03778, EC 2.3.1.16). Catalysed by acetyl-CoA acyltransferase: EAG08_00010, EAG08_21390.
* (S)-3-Hydroxyoctanoyl-CoA <=> 3-Oxooctanoyl-CoA. (S)-3-Hydroxyoctanoyl-CoA + NAD+ <=> 3-Oxooctanoyl-CoA + NADH + H+ (R04745, EC 1.1.1.35). Catalysed by 3-hydroxyacyl-CoA dehydrogenase: EAG08_01955; 3-hydroxyacyl-CoA dehydrogenase: EAG08_21385.
* 3-Oxooctanoyl-CoA <=> Hexanoyl-CoA + Acetyl-CoA. Hexanoyl-CoA + Acetyl-CoA <=> CoA + 3-Oxooctanoyl-CoA (R04747, EC 2.3.1.16). Catalysed by acetyl-CoA acyltransferase: EAG08_00010, EAG08_21390.
* (S)-Hydroxyhexanoyl-CoA <=> 3-Oxohexanoyl-CoA. (S)-Hydroxyhexanoyl-CoA + NAD+ <=> 3-Oxohexanoyl-CoA + NADH + H+ (R04748, EC 1.1.1.35). Catalysed by 3-hydroxyacyl-CoA dehydrogenase: EAG08_01955; 3-hydroxyacyl-CoA dehydrogenase: EAG08_21385.
* 3-Oxohexanoyl-CoA <=> Butanoyl-CoA + Acetyl-CoA. Acetyl-CoA + Butanoyl-CoA <=> CoA + 3-Oxohexanoyl-CoA (R01177, EC 2.3.1.16, 2.3.1.9). Catalysed by acetyl-CoA C-acetyltransferase: EAG08_01920, EAG08_01930, EAG08_19775; acetyl-CoA acyltransferase: EAG08_00010, EAG08_21390.
* (S)-3-Hydroxybutanoyl-CoA <=> Acetoacetyl-CoA. (S)-3-Hydroxybutanoyl-CoA + NAD+ <=> Acetoacetyl-CoA + NADH + H+ (R01975, EC 1.1.1.35). Catalysed by 3-hydroxyacyl-CoA dehydrogenase: EAG08_01955; 3-hydroxyacyl-CoA dehydrogenase: EAG08_21385.
* Acetoacetyl-CoA <=> Acetyl-CoA. 2 Acetyl-CoA <=> CoA + Acetoacetyl-CoA (R00238, EC 2.3.1.16, 2.3.1.9). Catalysed by acetyl-CoA C-acetyltransferase: EAG08_01920, EAG08_01930, EAG08_19775; acetyl-CoA acyltransferase: EAG08_00010, EAG08_21390.
* Hexadecanoic acid <=> Palmitoyl-CoA. ATP + Hexadecanoic acid + CoA <=> AMP + Palmitoyl-CoA + Diphosphate (R01280, EC 6.2.1.3). Catalysed by long-chain-fatty-acid---CoA ligase: EAG08_03440, EAG08_16475.
* Glutaryl-CoA => Crotonoyl-CoA. Glutaryl-CoA + FAD <=> FADH2 + Crotonoyl-CoA + CO2 (R02487, EC 1.3.8.6). Catalysed by glutaryl-CoA dehydrogenase: EAG08_12545, EAG08_20485.
* Primary alcohol <=> Aldehyde. Primary alcohol + NAD+ <=> Aldehyde + NADH + H+ (R00623, EC 1.1.1.1). Catalysed by alcohol dehydrogenase, propanol-preferring: adhP (EAG08_17350).
* Aldehyde <=> Fatty acid. Aldehyde + NAD+ + H2O <=> Fatty acid + NADH + H+ (R00631, EC 1.2.1.3). Catalysed by aldehyde dehydrogenase (NAD+): EAG08_19545.

Modules complete in this genome
* beta-Oxidation, acyl-CoA synthesis (M00086)
